Glutathione metabolism in Homo sapiens
Subsystem of refData_noConstraints (opencobra/cobratoolbox), a genome-scale metabolic model of Homo sapiens. It holds 16 reactions and 25 genes.

reaction | equation | compartment | EC | gene rule | PMID
GTHPe: glutathione peroxidase (e) | 2 Reduced glutathione + Hydrogen peroxide -> 2 H2O + Oxidized glutathione | extracellular space | 1.11.1.9 | (GPX3) or (GPX6) or (GPX7) or (GPX2) or (GPX1) | 3619451
r0130: gamma-glutamyltranspeptidase Glutathione metabolism EC:3.4.11.4 | H2O + Reduced glutathione <-> L-cysteinylglycine + L-glutamate(1-) | extracellular space | 3.4.11.4 | (GGT5 or GGT1 or GGTLC1 or GGT2P or LOC102724197 or GGT7 or GGT6) or ((GGT5 or GGT1 or GGTLC1 or GGT2P or LOC102724197 or GGT7 or GGT6) and GGTLC2) | 1968061, 3511062
AMPTASECGe: alanyl aminopeptidase (cys-gly) (e) | H2O + L-cysteinylglycine -> L-cysteine + Glycine | extracellular space | 3.4.11.2 | ANPEP | 6126478
AMPTASECG: alanyl aminopeptidase (cys-gly) | H2O + L-cysteinylglycine -> L-cysteine + Glycine | cytosol | 3.4.11.1 | ANPEP | 12675513
GLUCYS: Gamma-glutamylcysteine synthetase | ATP + L-glutamate(1-) + L-cysteine -> ADP + H+ + phosphate + gamma-L-Glutamyl-L-cysteine | cytosol | 6.3.2.2 | (GCLC) and (GCLM) | -
GTHS: glutathione synthetase | ATP + Glycine + gamma-L-Glutamyl-L-cysteine -> ADP + H+ + phosphate + Reduced glutathione | cytosol | 6.3.2.3 | GSS | -
GTHP: glutathione peroxidase | Hydrogen peroxide + 2 Reduced glutathione -> 2 H2O + Oxidized glutathione | cytosol | 1.11.1.9 | (PRDX2) or (PRDX1) or (GPX2) or (GPX1) or (PRDX1) or (GPX1) or (PRDX1) or (PRDX2) or (GPX4) or (PRDX2) | 15802613, 17015272, 17015273
r0021: glutathione:NAD+ oxidoreductase Glutamate metabolism EC:1.8.1.7 | NAD+ + 2 Reduced glutathione <-> H+ + NADH + Oxidized glutathione | cytosol | 1.8.1.7 | GSR | 10781871, 12821209, 237878, 31912, 4380255, 8981046, 9621574
GTHRDt: Glutathione transport into mitochondria | H2O [cytosol] + ATP [cytosol] + Reduced glutathione [cytosol] <-> ADP [cytosol] + H+ [cytosol] + phosphate [cytosol] + Reduced glutathione [mitochondrion] | several | - | - | -
GTHPm: glutathione peroxidase, mitochondria | Hydrogen peroxide + 2 Reduced glutathione -> 2 H2O + Oxidized glutathione | mitochondrion | 1.11.1.9 | (PRDX3) or (PRDX3) or (GPX4) or (GPX1) | 12427732
r0022: glutathione:NAD+ oxidoreductase Glutamate metabolism EC:1.8.1.7 | NAD+ + 2 Reduced glutathione <-> H+ + NADH + Oxidized glutathione | mitochondrion | 1.8.1.7 | GSR | 10781871, 12821209, 237878, 31912, 4380255, 8981046, 9621574
GTMLTe: g-glutamyltransferase (e) | L-alanine [cytosol] + Reduced glutathione [cytosol] -> L-cysteinylglycine [extracellular space] + 5-L-Glutamyl-L-alanine [extracellular space] | several | 2.3.2.2 | (GGT3P) or (GGT1) or (GGT1) or (GGT1) | 15469854
GGLUCT: gamma-glutamylcyclotransferase | 5-L-Glutamyl-L-alanine [extracellular space] -> L-alanine [cytosol] + 5-oxoprolinate [cytosol] | several | 2.3.2.4 | GGCT | 2570694
OPAHir: 5-Oxoproline amidohydrolase (ATP-hydrolysing) (ir) | 2 H2O + ATP + 5-oxoprolinate -> ADP + H+ + phosphate + L-glutamate(1-) | cytosol | 3.5.2.9 | OPLAH | 9751079
r0129: gamma-glutamyltranspeptidase Glutathione metabolism EC:3.4.11.4 | H2O + Reduced glutathione <-> L-glutamate(1-) + L-cysteinylglycine | cytosol | 3.4.11.4 | (GGT5 or GGT1 or GGTLC1 or GGT2P or LOC102724197 or GGT7 or GGT6) or ((GGT5 or GGT1 or GGTLC1 or GGT2P or LOC102724197 or GGT7 or GGT6) and GGTLC2) | 1968061, 3511062
r0568: (5-L-Glutamyl)-L-amino-acid 5-glutamyltransferase (cyclizing) Glutathione metabolism EC:2.3.2.4 | gamma-L-Glutamyl-L-cysteine -> L-cysteine + 5-oxoprolinate | cytosol | 2.3.2.4 | GGCT | 6137189

Genes: ANPEP, GGCT, GCLC, GCLM, PRDX2, PRDX1, GPX2, GPX1, GPX4, GPX3, GPX6, GPX7, PRDX3, GSS, GGT3P, GGT1, OPLAH, GSR, GGT5, GGTLC1, GGT2P, LOC102724197, GGT7, GGT6, GGTLC2